One subsystem of modelCM (egreen18/LrGG_GEM), a genome-scale metabolic model of an organism or community that the file does not name: 4 reactions and 2 genes.
The model file names no subsystems; reactions are grouped by the subsystem or pathway that their identifiers have in BiGG, VMH, KEGG or MetaCyc, so a group may be only a fragment of its pathway.

reaction | equation | compartment | EC | gene rule | PMID
Hydroxymethylpyrimidine kinase (CTP) | CTP + 4-Amino-5-hydroxymethyl-2-methylpyrimidine -> H+ + 4-Amino-2-methyl-5-phosphomethylpyrimidine + CDP | cytosol | - | lcl_NC_013198_1_prot_WP_014569037_1_365 | -
Hydroxymethylpyrimidine kinase (UTP) | 4-Amino-5-hydroxymethyl-2-methylpyrimidine + UTP -> H+ + UDP + 4-Amino-2-methyl-5-phosphomethylpyrimidine | cytosol | - | lcl_NC_013198_1_prot_WP_014569037_1_365 | -
Hydroxymethylpyrimidine kinase (GTP) | GTP + 4-Amino-5-hydroxymethyl-2-methylpyrimidine -> H+ + 4-Amino-2-methyl-5-phosphomethylpyrimidine + GDP | cytosol | - | lcl_NC_013198_1_prot_WP_014569037_1_365 | -
Phosphopantothenate-cysteine ligase | L-Cysteine + CTP + D-4'-Phosphopantothenate -> Phosphate + H+ + N-((R)-4-Phosphopantothenoyl)-L-cysteine + CDP | cytosol | 6.3.2.5 | lcl_NC_013198_1_prot_WP_005684378_1_1635 | -

Genes: lcl_NC_013198_1_prot_WP_014569037_1_365, lcl_NC_013198_1_prot_WP_005684378_1_1635

Subsystem: Vitamins and Cofactor Biosynthesis